One subsystem of seed_model_SEED_model (FarukEfe/McMasterU-iGEM-2025-Modelling), a genome-scale metabolic model of an organism or community that the file does not name: 8 reactions.
The model file names no subsystems; reactions are grouped by the subsystem or pathway that their identifiers have in BiGG, VMH, KEGG or MetaCyc, so a group may be only a fragment of its pathway.

- 3-Isopropylmalate <=> H2O + 2-Isopropylmaleate in the stroma_0. 3-Isopropylmalate hydro-lyase (EC 4.2.1.33), encoded by unknown gene.
- 2-Isopropylmalate <=> H2O + 2-Isopropylmaleate in the stroma_0. 2-Isopropylmalate hydro-lyase (EC 4.2.1.33), encoded by unknown gene.
- NAD + 3-Isopropylmalate <=> NADH + H+ + 2-isopropyl-3-oxosuccinate in the stroma_0. 3-Isopropylmalate:NAD+ oxidoreductase (EC 1.1.1.85), encoded by unknown gene.
- H+ + 2-isopropyl-3-oxosuccinate => CO2 + 4MOP in the stroma_0. 2-Oxo-4-methyl-3-carboxypentanoate decarboxylation, encoded by unknown gene.
- Pyruvate + H+ + 2-Oxobutyrate => CO2 + 2-Aceto-2-hydroxybutanoate in the stroma_0. pyruvate 2 oxobutanoate acetaldehydetransferase decarboxylating d0 (EC 2.2.1.6), encoded by unknown gene.
- 2 Pyruvate + H+ => CO2 + (2S)-2-hydroxy-2-methyl-3-oxobutanoate in the stroma_0. pyruvate pyruvate acetaldehydetransferase decarboxylating d0 (EC 2.2.1.6, 4.1.3.18), encoded by unknown gene.
- 2,3-Dihydroxy-3-methylvalerate => H2O + 3MOP in the stroma_0. 2 3 Dihydroxy 3 methylvalerate dehydratase d0 (EC 4.2.1.9), encoded by unknown gene.
- H2O + Acetyl-CoA + 3-Methyl-2-oxobutanoate => CoA + H+ + 2-Isopropylmalate in the stroma_0. 3 carboxy 3 hydroxy 4 methylpentanoate 3 methyl 2 oxobutanoate lyase CoA acetylating d0 (EC 2.3.3.13, 4.1.3.12), encoded by unknown gene.

Subsystem: Valine, leucine and isoleucine biosynthesis